One subsystem of GintestinalisAssemblageADH (maureencarey/paradigm), a genome-scale metabolic model of an organism or community that the file does not name: 11 reactions and 4 genes.
The model file names no subsystems; reactions are grouped by the subsystem or pathway that their identifiers have in BiGG, VMH, KEGG or MetaCyc, so a group may be only a fragment of its pathway.

1. Fatty acid  CoA ligase  Iso C140
   ATP + CoA + Fatty acid (Iso-C14:0) -> AMP + Iso C140 CoA + Diphosphate  (cytosol)
   Genes: DHA2_21118-t26_1-p1 or DHA2_9062-t26_1-p1

2. Fatty acid  CoA ligase  anteiso C150
   ATP + CoA + Fatty acid (Anteiso-C15:0) -> AMP + Anteiso C150 CoA + Diphosphate  (cytosol)
   Genes: DHA2_21118-t26_1-p1 or DHA2_9062-t26_1-p1

3. Fatty acid  CoA ligase  Iso C160
   ATP + CoA + Fatty acid (iso-C16:0) -> AMP + Iso C160 CoA + Diphosphate  (cytosol)
   Genes: DHA2_21118-t26_1-p1 or DHA2_9062-t26_1-p1

4. Fatty acid  CoA ligase  Iso C170
   ATP + CoA + Fatty acid (Iso-C17:0) -> AMP + Iso C170 CoA + Diphosphate  (cytosol)
   Genes: DHA2_21118-t26_1-p1 or DHA2_9062-t26_1-p1

5. Fatty acid  CoA ligase  anteiso C170
   ATP + CoA + Fatty acid (Anteiso-C17:0) -> AMP + Anteiso C170 CoA + Diphosphate  (cytosol)
   Genes: DHA2_21118-t26_1-p1 or DHA2_9062-t26_1-p1

6. CDPdiacylglycerolsn glycerol 3 phosphate 3 phosphatidyltransferase
   0.01 CDPdiacylglycerol B subtilis + Glycerol 3-phosphate -> CMP + H+ + 0.01 Phosphatidylglycerophosphate B subtilis  (cytosol)
   Genes: DHA2_7259-t26_1-p1

7. Fatty acid  CoA ligase  anteiso C171
   ATP + CoA + Fatty acid (Anteiso-C17:1) -> AMP + Anteiso C171 CoA + Diphosphate  (cytosol)
   Genes: DHA2_21118-t26_1-p1 or DHA2_9062-t26_1-p1

8. Fatty acid  CoA ligase  Iso C161
   ATP + CoA + Fatty acid (Iso-C16:1) -> AMP + Iso C161 CoA + Diphosphate  (cytosol)
   Genes: DHA2_21118-t26_1-p1 or DHA2_9062-t26_1-p1

9. Fatty acid  CoA ligase  Iso C150
   ATP + CoA + Fatty acid (Iso-C15:0) -> AMP + Iso C150 CoA + Diphosphate  (cytosol)
   Genes: DHA2_21118-t26_1-p1 or DHA2_9062-t26_1-p1

10. Fatty acid  CoA ligase  Iso C171
   ATP + CoA + Fatty acid (Iso-C17:1) -> AMP + Iso C171 CoA + Diphosphate  (cytosol)
   Genes: DHA2_21118-t26_1-p1 or DHA2_9062-t26_1-p1

11. Phosphatidylserine decarboxylase
   0.01 Phosphatidylserine B subtilis -> CO2 + 0.01 Phosphatidylethanolamine B subtilis  (cytosol)
   Genes: DHA2_150946-t26_1-p1

Genes: DHA2_21118-t26_1-p1, DHA2_9062-t26_1-p1, DHA2_7259-t26_1-p1, DHA2_150946-t26_1-p1

Subsystem: Lipids